One subsystem of Sinorhizobium meliloti 1021 (ModelSEED/ProjectNotebooks), a genome-scale metabolic model of Sinorhizobium meliloti 1021: 9 reactions and 6 genes.
The model file names no subsystems; reactions are grouped by the subsystem or pathway that their identifiers have in BiGG, VMH, KEGG or MetaCyc, so a group may be only a fragment of its pathway.

reaction | equation | compartment | EC | gene rule | PMID
3-Carboxy-3-hydroxy-4-methylpentanoate 3-methyl-2-oxobutanoate-lyase | Acetyl-CoA + H2O + 3-Methyl-2-oxobutanoate => 2-Isopropylmalate + H+ + CoA | cytosol | 2.3.3.13, 4.1.3.12 | peg_3673 | -
2-Isopropylmalate hydro-lyase | 2-Isopropylmalate <=> H2O + 2-Isopropylmaleate | cytosol | 4.2.1.33 | peg_4500 or peg_4472 | -
3-Isopropylmalate hydro-lyase | 3-Isopropylmalate <=> H2O + 2-Isopropylmaleate | cytosol | 4.2.1.33 | peg_4500 and peg_4472 | -
3-Isopropylmalate:NAD+ oxidoreductase | 3-Isopropylmalate + NAD <=> 2-isopropyl-3-oxosuccinate + H+ + NADH | cytosol | 1.1.1.85 | peg_4604 | -
2-Oxo-4-methyl-3-carboxypentanoate decarboxylation | 2-isopropyl-3-oxosuccinate + H+ => 4MOP + CO2 | cytosol | - | none (spontaneous) | -
(R)-2,3-Dihydroxy-3-methylbutanoate:NADP+ oxidoreductase | NADP + 2,3-Dihydroxy-isovalerate <=> NADPH + H+ + 2-Oxo-3-hydroxyisovalerate | cytosol | 1.1.1.86 | peg_3362 | -
(R)-2,3-Dihydroxy-3-methylpentanoate:NADP+ oxidoreductase | NADP + 2,3-Dihydroxy-3-methylvalerate <=> NADPH + (R)-3-Hydroxy-3-methyl-2-oxopentanoate + H+ | cytosol | 1.1.1.86 | peg_3362 | -
(S)-2-Aceto-2-hydroxybutanoate:NADP+ oxidoreductase (isomerizing) | 2-Aceto-2-hydroxybutanoate <=> (R)-3-Hydroxy-3-methyl-2-oxopentanoate | cytosol | 1.1.1.86, 5.4.99.3 | peg_3362 | -
(R)-2,3-Dihydroxy-3-methylpentanoate hydro-lyase | 2,3-Dihydroxy-3-methylvalerate => H2O + 3MOP | cytosol | 4.2.1.9 | peg_4122 | -

Genes: peg_3673, peg_4500, peg_4472, peg_4604, peg_3362, peg_4122

Subsystem: Valine, leucine and isoleucine biosynthesis